# Pyruvate metabolism - Nostoc sp. ATCC 53789
KEGG pathway nost00620
Organism: Nostoc sp. ATCC 53789 (Prokaryotes > Bacteria > Cyanobacteriota > Nostoc)
Derived from the reference map by orthology, which does not show that the pathway is active here.
Class: Metabolism > Carbohydrate metabolism

Pyruvate oxidation, pyruvate => acetyl-CoA (module M00307, complete in this genome):
Step 1: Pyruvate + Thiamin diphosphate => 2-(alpha-Hydroxyethyl)thiamine diphosphate. Pyruvate + Thiamin diphosphate <=> 2-(alpha-Hydroxyethyl)thiamine diphosphate + CO2 (R00014, EC 1.2.4.1). Catalysed by pyruvate dehydrogenase E1 component subunit alpha: pdhA (GJB62_11670); pyruvate dehydrogenase E1 component subunit beta: GJB62_18060.
Step 2: 2-(alpha-Hydroxyethyl)thiamine diphosphate + Enzyme N6-(lipoyl)lysine <=> [Dihydrolipoyllysine-residue acetyltransferase] S-acetyldihydrolipoyllysine + Thiamin diphosphate (R03270, EC 1.2.4.1). Catalysed by pyruvate dehydrogenase E1 component subunit alpha: pdhA; pyruvate dehydrogenase E1 component subunit beta: GJB62_18060.
Step 3: [Dihydrolipoyllysine-residue acetyltransferase] S-acetyldihydrolipoyllysine <=> Acetyl-CoA + Enzyme N6-(dihydrolipoyl)lysine. Acetyl-CoA + Enzyme N6-(dihydrolipoyl)lysine <=> CoA + [Dihydrolipoyllysine-residue acetyltransferase] S-acetyldihydrolipoyllysine (R02569, EC 2.3.1.12). Catalysed by pyruvate dehydrogenase E2 component (dihydrolipoyllysine-residue acetyltransferase): GJB62_06975.
- Alternative to steps 1-3: Pyruvate => Acetyl-CoA. Pyruvate + CoA + NAD+ <=> Acetyl-CoA + CO2 + NADH + H+ (R00209, EC 1.2.1.104). Catalysed by pyruvate dehydrogenase E1 component subunit alpha: pdhA; pyruvate dehydrogenase E1 component subunit beta: GJB62_18060; dihydrolipoyl dehydrogenase: lpdA (GJB62_19225); pyruvate dehydrogenase E2 component (dihydrolipoyllysine-residue acetyltransferase): GJB62_06975. Alternatively: 2 Reduced ferredoxin + Acetyl-CoA + CO2 + 2 H+ <=> 2 Oxidized ferredoxin + Pyruvate + CoA (R01196, EC 1.2.7.1). Catalysed by pyruvate-ferredoxin/flavodoxin oxidoreductase: nifJ (GJB62_02050), nifJ (GJB62_19510). Alternatively: Pyruvate + CoA + Oxidized flavodoxin <=> Acetyl-CoA + CO2 + Reduced flavodoxin (R10866, EC 1.2.8.1). Catalysed by pyruvate-ferredoxin/flavodoxin oxidoreductase: nifJ.
Step 4: Enzyme N6-(dihydrolipoyl)lysine <=> Enzyme N6-(lipoyl)lysine. Enzyme N6-(dihydrolipoyl)lysine + NAD+ <=> Enzyme N6-(lipoyl)lysine + NADH + H+ (R07618, EC 1.8.1.4). Catalysed by dihydrolipoyl dehydrogenase: lpdA.

CAM (Crassulacean acid metabolism), dark (module M00168, complete in this genome):
Step 1: Phosphoenolpyruvate + CO2 => Oxaloacetate. Orthophosphate + Oxaloacetate <=> H2O + Phosphoenolpyruvate + CO2 (R00345, EC 4.1.1.31). Catalysed by phosphoenolpyruvate carboxylase: GJB62_12230.
Step 2: Oxaloacetate <=> (S)-Malate. (S)-Malate + NAD+ <=> Oxaloacetate + NADH + H+ (R00342, EC 1.1.1.37). Catalysed by malate dehydrogenase: mdh (GJB62_18475).

Further reactions:
- Acetyl phosphate <=> Acetate. ATP + Acetate <=> ADP + Acetyl phosphate (R00315, EC 2.7.2.1). Catalysed by acetate kinase: GJB62_14120.
- Pyruvate <=> Phosphoenolpyruvate. ATP + Pyruvate + H2O <=> AMP + Phosphoenolpyruvate + Orthophosphate (R00199, EC 2.7.9.2). Catalysed by pyruvate, water dikinase: ppsA (GJB62_00075), ppsA (GJB62_02030), GJB62_08935, GJB62_29315.
- Phosphoenolpyruvate => Pyruvate. ATP + Pyruvate <=> ADP + Phosphoenolpyruvate (R00200, EC 2.7.1.40). Catalysed by pyruvate kinase: pyk (GJB62_00135), pyk (GJB62_18715).
- Acetyl phosphate => Acetate. Acetyl phosphate + H2O <=> Acetate + Orthophosphate (R00317, EC 3.6.1.7). Catalysed by acylphosphatase: GJB62_05485.
- Acetate <=> Acetyl adenylate. ATP + Acetate <=> Diphosphate + Acetyl adenylate (R00316, EC 6.2.1.1). Catalysed by acetyl-CoA synthetase: acs (GJB62_09425).
- Acetyl adenylate <=> Acetyl-CoA. Acetyl adenylate + CoA <=> AMP + Acetyl-CoA (R00236, EC 6.2.1.1). Catalysed by acetyl-CoA synthetase: acs.
- Acetyl-CoA => (R)-2-Hydroxybutane-1,2,4-tricarboxylate. Acetyl-CoA + H2O + 2-Oxoglutarate <=> (R)-2-Hydroxybutane-1,2,4-tricarboxylate + CoA (R00271, EC 2.3.3.14). Catalysed by homocitrate synthase NifV: nifV (GJB62_03235).
- (S)-Malate <=> Pyruvate. (S)-Malate + NAD+ <=> Pyruvate + CO2 + NADH + H+ (R00214, EC 1.1.1.38). Catalysed by malate dehydrogenase (oxaloacetate-decarboxylating): GJB62_01310.
- Acetyl-CoA => Malonyl-CoA. ATP + Acetyl-CoA + HCO3- <=> ADP + Orthophosphate + Malonyl-CoA (R00742, EC 6.4.1.2). Catalysed by acetyl-CoA carboxylase, biotin carboxylase subunit: accC (GJB62_10485); acetyl-CoA carboxylase carboxyl transferase subunit alpha: GJB62_28355; acetyl-CoA carboxylase carboxyl transferase subunit beta: GJB62_24315; acetyl-CoA carboxylase biotin carboxyl carrier protein: accB (GJB62_03170).
- Acetyl-CoA => alpha-Isopropylmalate. alpha-Isopropylmalate + CoA <=> Acetyl-CoA + 3-Methyl-2-oxobutanoic acid + H2O (R01213, EC 2.3.3.13). Catalysed by 2-isopropylmalate synthase: GJB62_19770, cimA (GJB62_19855), GJB62_26490.
- (R)-Lactate <=> Pyruvate. (R)-Lactate + NAD+ <=> Pyruvate + NADH + H+ (R00704, EC 1.1.1.28). Catalysed by D-lactate dehydrogenase: GJB62_16110.
- Phosphoenolpyruvate => Pyruvate. Nucleoside triphosphate + Pyruvate <=> NDP + Phosphoenolpyruvate (R02320, EC 2.7.1.40). Catalysed by pyruvate kinase: pyk.
- Acetaldehyde <=> Acetate. Acetaldehyde + NAD+ + H2O <=> Acetate + NADH + H+ (R00710, EC 1.2.1.3). Catalysed by aldehyde dehydrogenase (NAD+): GJB62_26920.
- Ethanol <=> Acetaldehyde. Ethanol + NAD+ <=> Acetaldehyde + NADH + H+ (R00754, EC 1.1.1.1). Catalysed by S-(hydroxymethyl)glutathione dehydrogenase / alcohol dehydrogenase: GJB62_25320.
- (R)-S-Lactoylglutathione => (R)-Lactate. (R)-S-Lactoylglutathione + H2O <=> Glutathione + (R)-Lactate (R01736, EC 3.1.2.6). Catalysed by hydroxyacylglutathione hydrolase: gloB (GJB62_24460).
- (R)-S-Lactoylglutathione <=> Methylglyoxal. (R)-S-Lactoylglutathione <=> Glutathione + Methylglyoxal (R02530, EC 4.4.1.5). Catalysed by lactoylglutathione lyase: gloA (GJB62_23300).

Modules complete in this genome:
- CAM (Crassulacean acid metabolism), dark (M00168)
- Pyruvate oxidation, pyruvate => acetyl-CoA (M00307)
